NceranaePA08_1199 (maureencarey/paradigm): Nucleotide Metabolism
Organism: an organism or community that the file does not name
7 reactions and 4 genes.
The model file names no subsystems; reactions are grouped by the subsystem or pathway that their identifiers have in BiGG, VMH, KEGG or MetaCyc, so a group may be only a fragment of its pathway.

reaction | equation | compartment | EC | gene rule | PMID
ADK2: Adenylate kinase (Inorganic triphosphate) | AMP + Inorganic triphosphate → ADP + Diphosphate | cytoplasm | 2.7.4.3 | AAJ76_1000042493-t41_1-p1 | -
NTP2 | DATP + H2O → DADP + H+ + Phosphate | cytoplasm | - | AAJ76_970009050-t41_1-p1 | -
NTP9: DTTP nucleotidohydrolase | DTTP + H2O → DTDP + H+ + Phosphate | cytoplasm | 3.6.1.39, 3.6.1.5 | AAJ76_970009050-t41_1-p1 | -
MCSNAH: 5-Methylcytosine aminohydrolase | 5-Methylcytosine + H2O + H+ → Ammonium + Thymine | cytoplasm | 3.5.4.1 | AAJ76_2200018137-t41_1-p1 | -
NTP8 | DUTP + H2O → DUDP + H+ + Phosphate | cytoplasm | 3.6.1.39, 3.6.1.15 | AAJ76_970009050-t41_1-p1 | -
CTPS1: CTP synthase  NH3 | ATP + Ammonium + UTP → ADP + CTP + 2 H+ + Phosphate | cytoplasm | 6.3.4.2 | AAJ76_1260007073-t41_1-p1 | -
NTP6 | DCTP + H2O → DCDP + H+ + Phosphate | cytoplasm | 3.6.1.15 | AAJ76_970009050-t41_1-p1 | -

Genes: AAJ76_1000042493-t41_1-p1, AAJ76_970009050-t41_1-p1, AAJ76_2200018137-t41_1-p1, AAJ76_1260007073-t41_1-p1